Nucleotide Salvage Pathway in an organism or community that the file does not name
Subsystem of AalgeraePRA109 (maureencarey/paradigm), a genome-scale metabolic model of an organism or community that the file does not name. It holds 38 reactions and 19 genes.
The model file names no subsystems; reactions are grouped by the subsystem or pathway that their identifiers have in BiGG, VMH, KEGG or MetaCyc, so a group may be only a fragment of its pathway.

1. Adenosine kinase (ADNK1), EC 2.7.1.20, 2.7.1.74
   Adenosine + ATP -> ADP + AMP + H+  (cytosol)
   Genes: H311_00771-t26_1-p1

2. Ap5A hydrolase (AP5AH), EC 3.6.1.61
   P1,P5-Bis(5'-adenosyl) pentaphosphate + H2O -> ADP + ATP + 2 H+  (cytosol)
   Genes: H311_02195-t26_1-p1 or H311_02348-t26_1-p1

3. Deoxyuridine kinase (ATP:Deoxyuridine) (DURIK1), EC 2.7.1.21, 2.7.1.145
   ATP + Deoxyuridine -> ADP + DUMP + H+  (cytosol)
   Genes: H311_03906-t26_1-p1

4. Uridylate kinase (dUMP) (URIDK2r), EC 2.7.4.9, 2.7.4.13, 2.7.4.4
   ATP + DUMP -> ADP + DUDP  (cytosol)
   Genes: H311_01033-t26_1-p1 or H311_04643-t26_1-p1

5. Nucleoside-diphosphate kinase (ATP:dUDP) (NDPK6), EC 2.7.4.6
   ATP + DUDP -> ADP + DUTP  (cytosol)
   Genes: H311_00771-t26_1-p1 or H311_01524-t26_1-p1 or H311_02089-t26_1-p1

6. DUTP diphosphatase (DUTPDP), EC 3.6.1.23, 3.6.1.9, 3.6.1.-
   DUTP + H2O -> DUMP + H+ + Diphosphate  (cytosol)
   Genes: H311_03612-t26_1-p1

7. Thymidylate synthase (TMDS), EC 2.1.1.45
   DUMP + 5,10-Methylenetetrahydrofolate -> 7,8-Dihydrofolate + DTMP  (cytosol)
   Genes: H311_00143-t26_1-p1 or H311_01933-t26_1-p1

8. DTMP kinase (DTMPK), EC 2.7.4.9, 2.7.4.13, 2.7.4.12
   ATP + DTMP -> ADP + DTDP  (cytosol)
   Genes: H311_01033-t26_1-p1

9. Nucleoside-diphosphate kinase (ATP:dTDP) (NDPK4), EC 2.7.4.6
   ATP + DTDP -> ADP + DTTP  (cytosol)
   Genes: H311_00771-t26_1-p1 or H311_01524-t26_1-p1 or H311_02089-t26_1-p1

10. Deoxyadenylate kinase (DADK), EC 2.7.4.11, 2.7.4.3, 2.7.4.13
   ATP + DAMP -> ADP + DADP  (cytosol)
   Genes: (H311_00771-t26_1-p1 and H311_00771-t26_1-p1) or H311_00771-t26_1-p1 or H311_03730-t26_1-p1

11. Nucleoside-diphosphate kinase (ATP:dADP) (NDPK8), EC 2.7.4.6
   ATP + DADP -> ADP + DATP  (cytosol)
   Genes: H311_00771-t26_1-p1 or H311_01524-t26_1-p1 or H311_02089-t26_1-p1

12. Nucleoside-triphosphatase (GTP) (NTP3), EC 3.6.1.5, 3.6.5.1, 3.6.5.3, 3.6.5.6, 3.6.5.2, 3.6.5.4, 3.6.1.15, 3.6.5.5
   GTP + H2O -> GDP + H+ + Phosphate  (cytosol)
   Genes: H311_01881-t26_1-p1

13. Thymidine kinase (ATP:thymidine) (TMDK1), EC 2.7.1.21, 2.7.1.145
   ATP + Thymidine -> ADP + DTMP + H+  (cytosol)
   Genes: H311_01033-t26_1-p1 or H311_03906-t26_1-p1

14. Adentylate kinase (GTP) (ADK3), EC 2.7.4.10, 2.7.4.4
   AMP + GTP -> ADP + GDP  (cytosol)
   Genes: H311_00771-t26_1-p1 or H311_03313-t26_1-p1

15. Ap4A synthetase (AP4AS), EC 2.7.7
   2 ATP + H+ -> P1,P4-Bis(5'-adenosyl) tetraphosphate + Diphosphate  (cytosol)
   Genes: H311_03353-t26_1-p1 or H311_05057-t26_1-p1

16. Ap4A hydrolase (AP4AH), EC 3.6.1.41
   P1,P4-Bis(5'-adenosyl) tetraphosphate + H2O -> 2 ADP + 2 H+  (cytosol)
   Genes: H311_02195-t26_1-p1 or H311_02348-t26_1-p1

17. Deoxyguanylate kinase (dGMP:ATP) (DGK1), EC 2.7.4.13, 2.7.4.12, 2.7.4.8
   ATP + DGMP -> ADP + DGDP  (cytosol)
   Genes: H311_03313-t26_1-p1

18. Nucleoside-diphosphate kinase (ATP:dGDP) (NDPK5), EC 2.7.4.6
   ATP + DGDP -> ADP + DGTP  (cytosol)
   Genes: H311_00771-t26_1-p1 or H311_01524-t26_1-p1 or H311_02089-t26_1-p1

19. Gp4G hydrolase (GP4GH)
   P1,P4-Bis(5'-guanosyl) tetraphosphate + H2O -> 2 GDP + 2 H+  (cytosol)
   Genes: H311_02195-t26_1-p1 or H311_02348-t26_1-p1

20. Nucleoside-diphosphate kinase (ATP:GDP) (NDPK1), EC 2.7.4.6
   ATP + GDP -> ADP + GTP  (cytosol)
   Genes: H311_00771-t26_1-p1 or H311_01524-t26_1-p1 or H311_02089-t26_1-p1

21. Nucleoside-diphosphate kinase (ATP:UDP) (NDPK2), EC 2.7.4.6
   ATP + UDP -> ADP + UTP  (cytosol)
   Genes: H311_00771-t26_1-p1 or H311_01524-t26_1-p1 or H311_02089-t26_1-p1

22. Ribonucleoside-diphosphate reductase (GDP) (RNDR2), EC 1.17.4.1
   GDP + Reduced thioredoxin -> DGDP + H2O + Oxidized thioredoxin  (cytosol)
   Genes: (H311_02600-t26_1-p1 and H311_04024-t26_1-p1) or H311_02600-t26_1-p1

23. Nucleoside diphosphatase  GDP (NDP3), EC 3.6.1.42, 3.6.1.5, 3.6.1.6
   GDP + H2O -> GMP + H+ + Phosphate  (cytosol)
   Genes: H311_01881-t26_1-p1

24. Guanylate kinase (GMP:ATP) (GK1), EC 2.7.4.8
   ATP + GMP -> ADP + GDP  (cytosol)
   Genes: H311_03313-t26_1-p1

25. Adenylate kinase (ADK1), EC 2.7.4.3
   AMP + ATP -> 2 ADP  (cytosol)
   Genes: H311_00771-t26_1-p1

26. Adentylate kinase (ITP) (ADK4)
   AMP + ITP -> ADP + IDP  (cytosol)
   Genes: H311_00771-t26_1-p1

27. Cytidylate kinase (CMP) (CYTK1), EC 2.7.4.25, 2.7.4.14
   ATP + CMP -> ADP + CDP  (cytosol)
   Genes: H311_04643-t26_1-p1 or H311_04918-t26_1-p1

28. Nucleoside-diphosphate kinase (ATP:CDP) (NDPK3), EC 2.7.4.6
   ATP + CDP -> ADP + CTP  (cytosol)
   Genes: H311_00771-t26_1-p1 or H311_01524-t26_1-p1 or H311_02089-t26_1-p1

29. Nucleoside-triphosphatase (CTP) (NTP5), EC 3.6.1.5, 3.6.1.15
   CTP + H2O -> CDP + H+ + Phosphate  (cytosol)
   Genes: H311_01881-t26_1-p1

30. Ribonucleoside-diphosphate reductase (CDP) (RNDR3), EC 1.17.4.1
   CDP + Reduced thioredoxin -> DCDP + H2O + Oxidized thioredoxin  (cytosol)
   Genes: (H311_02600-t26_1-p1 and H311_04024-t26_1-p1) or H311_02600-t26_1-p1

31. Nucleoside-diphosphate kinase (ATP:dCDP) (NDPK7), EC 2.7.4.6
   ATP + DCDP -> ADP + DCTP  (cytosol)
   Genes: H311_00771-t26_1-p1 or H311_01524-t26_1-p1 or H311_02089-t26_1-p1

32. CDP phosphohydrolase (CDPPH), EC 3.6.1.5, 3.6.1.6
   CDP + H2O -> CMP + H+ + Phosphate  (cytosol)
   Genes: H311_01881-t26_1-p1

33. Cytidylate kinase (dCMP) (CYTK2), EC 2.7.4.25, 2.7.4.13, 2.7.4.14
   ATP + DCMP -> ADP + DCDP  (cytosol)
   Genes: H311_04643-t26_1-p1 or H311_04918-t26_1-p1

34. Ribonucleoside-diphosphate reductase (ADP) (RNDR1), EC 1.17.4.1
   ADP + Reduced thioredoxin -> DADP + H2O + Oxidized thioredoxin  (cytosol)
   Genes: (H311_02600-t26_1-p1 and H311_04024-t26_1-p1) or H311_02600-t26_1-p1

35. Ribonucleoside-diphosphate reductase (UDP) (RNDR4), EC 1.17.4.1
   Reduced thioredoxin + UDP -> DUDP + H2O + Oxidized thioredoxin  (cytosol)
   Genes: (H311_02600-t26_1-p1 and H311_04024-t26_1-p1) or H311_02600-t26_1-p1

36. Nucleoside diphosphatase  ADP (NDP1), EC 3.6.1.5
   ADP + H2O -> AMP + H+ + Phosphate  (cytosol)
   Genes: H311_01881-t26_1-p1

37. Nucleoside diphosphatase  UDP (NDP7), EC 3.6.1.5, 3.6.1.6
   H2O + UDP -> H+ + Phosphate + UMP  (cytosol)
   Genes: H311_01881-t26_1-p1

38. UMP kinase (UMPK), EC 2.7.4.22, 2.7.4.14, 2.7.4.4
   ATP + UMP -> ADP + UDP  (cytosol)
   Genes: H311_04643-t26_1-p1 or H311_04918-t26_1-p1

Genes: H311_00771-t26_1-p1, H311_02195-t26_1-p1, H311_02348-t26_1-p1, H311_03906-t26_1-p1, H311_03612-t26_1-p1, H311_01524-t26_1-p1, H311_02089-t26_1-p1, H311_02600-t26_1-p1, H311_04024-t26_1-p1, H311_01881-t26_1-p1, H311_03730-t26_1-p1, H311_03313-t26_1-p1, H311_01033-t26_1-p1, H311_04643-t26_1-p1, H311_04918-t26_1-p1, H311_03353-t26_1-p1, H311_05057-t26_1-p1, H311_00143-t26_1-p1, H311_01933-t26_1-p1